One subsystem of BiGGr 562_13557, a genome-scale metabolic model of Escherichia coli (genome 562.13557): 268 reactions and 9 genes (part 1 of 2).
The model file names no subsystems; reactions are grouped by the subsystem or pathway that their identifiers have in BiGG, VMH, KEGG or MetaCyc, so a group may be only a fragment of its pathway.

- meso-2,6-diaminopimelic acid dizwitterion [extracellular space] <=> meso-2,6-diaminopimelic acid dizwitterion [periplasm]. meso-2,6-Diaminoheptanedioate transport via diffusion (extracellular to periplasm), encoded by CEFGEMMK_00263 or CEFGEMMK_01047 or CEFGEMMK_01960 or CEFGEMMK_02991.
- trans-3-coumarate [extracellular space] <=> trans-3-coumarate [periplasm]. 3-hydroxycinnamic acid transport via diffusion (extracellular to periplasm), encoded by CEFGEMMK_00263 or CEFGEMMK_01047 or CEFGEMMK_01960 or CEFGEMMK_02991.
- 3-(3-hydroxyphenyl)propanoate [extracellular space] <=> 3-(3-hydroxyphenyl)propanoate [periplasm]. 3-(3-hydroxyphenyl)propionate transport via diffusion (extracellular to periplasm), encoded by CEFGEMMK_01047 or CEFGEMMK_01960 or CEFGEMMK_02991 or CEFGEMMK_00263.
- acetate [extracellular space] <=> acetate [periplasm]. Acetate transport via diffusion (extracellular to periplasm), encoded by CEFGEMMK_00263 or CEFGEMMK_01047 or CEFGEMMK_01960 or CEFGEMMK_02991.
- acetaldehyde [extracellular space] <=> acetaldehyde [periplasm]. acetaldehyde transport via diffusion (extracellular to periplasm), encoded by CEFGEMMK_00263 or CEFGEMMK_01047 or CEFGEMMK_01960 or CEFGEMMK_02991.
- N-acetyl-D-mannosamine [extracellular space] <=> N-acetyl-D-mannosamine [periplasm]. N-acetyl-D-mannosamine transport via diffusion (extracellular to periplasm), encoded by CEFGEMMK_02991 or CEFGEMMK_00263 or CEFGEMMK_01047 or CEFGEMMK_01960.
- L-glutamate(1-) [extracellular space] <=> L-glutamate(1-) [periplasm]. L-glutamate transport via diffusion (extracellular to periplasm), encoded by CEFGEMMK_00263 or CEFGEMMK_01047 or CEFGEMMK_01960 or CEFGEMMK_02991.
- glycine [extracellular space] <=> glycine [periplasm]. Glycine transport via diffusion (extracellular to periplasm), encoded by CEFGEMMK_00263 or CEFGEMMK_01047 or CEFGEMMK_01960 or CEFGEMMK_02991.
- D-glyceraldehyde [extracellular space] <=> D-glyceraldehyde [periplasm]. Glyceraldehyde transport via diffusion (extracellular to periplasm), encoded by CEFGEMMK_00263 or CEFGEMMK_01047 or CEFGEMMK_01960 or CEFGEMMK_02991.
- glycine betaine [extracellular space] <=> glycine betaine [periplasm]. Glycine betaine transport via diffusion (extracellular to periplasm), encoded by CEFGEMMK_00263 or CEFGEMMK_01047 or CEFGEMMK_01960 or CEFGEMMK_02991.
- glycerol [extracellular space] <=> glycerol [periplasm]. glycerol transport via diffusion (extracellular to periplasm), encoded by CEFGEMMK_00263 or CEFGEMMK_01047 or CEFGEMMK_01960 or CEFGEMMK_02991.
- sn-glycerol 3-phosphate(2-) [extracellular space] <=> sn-glycerol 3-phosphate(2-) [periplasm]. Glycerol-3-phosphate transport via diffusion (extracellular to periplasm), encoded by CEFGEMMK_00263 or CEFGEMMK_01047 or CEFGEMMK_01960 or CEFGEMMK_02991.
- glycolate [extracellular space] <=> glycolate [periplasm]. glycolate transport via diffusion (extracellular to periplasm), encoded by CEFGEMMK_00263 or CEFGEMMK_01047 or CEFGEMMK_01960 or CEFGEMMK_02991.
- GTP(4-) [extracellular space] <=> GTP(4-) [periplasm]. GTP transport via diffusion (extracellular to periplasm), encoded by CEFGEMMK_01960 or CEFGEMMK_02991 or CEFGEMMK_00263 or CEFGEMMK_01047.
- hydron [extracellular space] <=> hydron [periplasm]. proton transport via diffusion (extracellular to periplasm), encoded by CEFGEMMK_00263 or CEFGEMMK_01047 or CEFGEMMK_01960 or CEFGEMMK_02991.
- dihydrogen [extracellular space] <=> dihydrogen [periplasm]. hydrogen transport via diffusion (extracellular to periplasm), encoded by CEFGEMMK_00263 or CEFGEMMK_01047 or CEFGEMMK_01960 or CEFGEMMK_02991.
- H2O [extracellular space] <=> H2O [periplasm]. H2O transport via diffusion (extracellular to periplasm), encoded by CEFGEMMK_04775 or CEFGEMMK_01990 or CEFGEMMK_01076 or CEFGEMMK_02991 or CEFGEMMK_00263 or CEFGEMMK_01960 or CEFGEMMK_01047.
- cadaverine(2+) [extracellular space] <=> cadaverine(2+) [periplasm]. 1,5-Diaminopentane transport via diffusion (extracellular to periplasm), encoded by CEFGEMMK_00263 or CEFGEMMK_01047 or CEFGEMMK_01960 or CEFGEMMK_02991.
- (S)-propane-1,2-diol [extracellular space] <=> (S)-propane-1,2-diol [periplasm]. (S)-Propane-1,2-diol transport via diffusion (extracellular to periplasm), encoded by CEFGEMMK_00263 or CEFGEMMK_01047 or CEFGEMMK_01960 or CEFGEMMK_02991.
- 2-dehydro-3-deoxy-D-gluconate [extracellular space] <=> 2-dehydro-3-deoxy-D-gluconate [periplasm]. 2-dehydro-3-deoxy-D-gluconate transport via diffusion (extracellular to periplasm), encoded by CEFGEMMK_00263 or CEFGEMMK_01047 or CEFGEMMK_01960 or CEFGEMMK_02991.
- aldehydo-D-galacturonate [extracellular space] <=> aldehydo-D-galacturonate [periplasm]. D-galacturonate transport via diffusion (extracellular to periplasm), encoded by CEFGEMMK_00263 or CEFGEMMK_01047 or CEFGEMMK_01960 or CEFGEMMK_02991.
- alpha-D-galactose [extracellular space] <=> alpha-D-galactose [periplasm]. D-galactose transport via diffusion (extracellular to periplasm), encoded by CEFGEMMK_00263 or CEFGEMMK_01047 or CEFGEMMK_01960 or CEFGEMMK_02991.
- galactarate(2-) [extracellular space] <=> galactarate(2-) [periplasm]. D-galactarte transport via diffusion (extracellular to periplasm), encoded by CEFGEMMK_00263 or CEFGEMMK_01047 or CEFGEMMK_01960 or CEFGEMMK_02991.
- D-galactonate [extracellular space] <=> D-galactonate [periplasm]. D-galactonate transport via diffusion (extracellular to periplasm), encoded by CEFGEMMK_00263 or CEFGEMMK_01047 or CEFGEMMK_01960 or CEFGEMMK_02991.
- galactitol [extracellular space] <=> galactitol [periplasm]. Galactitol transport via diffusion (extracellular to periplasm), encoded by CEFGEMMK_00263 or CEFGEMMK_01047 or CEFGEMMK_01960 or CEFGEMMK_02991.
- 2-ammonio-2-deoxy-D-glucopyranose [extracellular space] <=> 2-ammonio-2-deoxy-D-glucopyranose [periplasm]. D-glucosamine transport via diffusion (extracellular to periplasm), encoded by CEFGEMMK_00263 or CEFGEMMK_01047 or CEFGEMMK_01960 or CEFGEMMK_02991.
- 4-(trimethylammonio)butanoate [extracellular space] <=> 4-(trimethylammonio)butanoate [periplasm]. gamma-butyrobetaine transport via diffusion (extracellular to periplasm), encoded by CEFGEMMK_00263 or CEFGEMMK_01047 or CEFGEMMK_01960 or CEFGEMMK_02991.
- 3H-indole [extracellular space] <=> 3H-indole [periplasm]. Indole transport via diffusion (extracellular to periplasm), encoded by CEFGEMMK_00263 or CEFGEMMK_01047 or CEFGEMMK_01960 or CEFGEMMK_02991.
- (S)-lactate [extracellular space] <=> (S)-lactate [periplasm]. L-lactate transport via diffusion (extracellular to periplasm), encoded by CEFGEMMK_01047 or CEFGEMMK_01960 or CEFGEMMK_02991 or CEFGEMMK_00263.
- L-histidine zwitterion [extracellular space] <=> L-histidine zwitterion [periplasm]. L-histidine transport via diffusion (extracellular to periplasm), encoded by CEFGEMMK_00263 or CEFGEMMK_01047 or CEFGEMMK_01960 or CEFGEMMK_02991.
- hexanoate [extracellular space] <=> hexanoate [periplasm]. Hexanoate transport via diffusion (extracellular to periplasm), encoded by CEFGEMMK_00263 or CEFGEMMK_01047 or CEFGEMMK_01960 or CEFGEMMK_02991.
- hypoxanthine [extracellular space] <=> hypoxanthine [periplasm]. Hypoxanthine transport via diffusion (extracellular to periplasm), encoded by CEFGEMMK_02991 or CEFGEMMK_00263 or CEFGEMMK_01047 or CEFGEMMK_01960.
- L-idonate [extracellular space] <=> L-idonate [periplasm]. L-idonate transport via diffusion (extracellular to periplasm), encoded by CEFGEMMK_00263 or CEFGEMMK_01047 or CEFGEMMK_01960 or CEFGEMMK_02991.
- L-isoleucine zwitterion [extracellular space] <=> L-isoleucine zwitterion [periplasm]. L-isoleucine transport via diffusion (extracellular to periplasm), encoded by CEFGEMMK_00263 or CEFGEMMK_01047 or CEFGEMMK_01960 or CEFGEMMK_02991.
- myo-inositol [extracellular space] <=> myo-inositol [periplasm]. inositol transport via diffusion (extracellular to periplasm), encoded by CEFGEMMK_00263 or CEFGEMMK_01047 or CEFGEMMK_01960 or CEFGEMMK_02991.
- potassium(1+) [extracellular space] <=> potassium(1+) [periplasm]. potassium transport via diffusion (extracellular to periplasm), encoded by CEFGEMMK_00263 or CEFGEMMK_01047 or CEFGEMMK_01960 or CEFGEMMK_02991.
- D-glucarate(2-) [extracellular space] <=> D-glucarate(2-) [periplasm]. D-glucarate transport via diffusion (extracellular to periplasm), encoded by CEFGEMMK_00263 or CEFGEMMK_01047 or CEFGEMMK_01960 or CEFGEMMK_02991.
- D-gluconate [extracellular space] <=> D-gluconate [periplasm]. D-gluconate transport via diffusion (extracellular to periplasm), encoded by CEFGEMMK_00263 or CEFGEMMK_01047 or CEFGEMMK_01960 or CEFGEMMK_02991.
- D-glucopyranuronate [extracellular space] <=> D-glucopyranuronate [periplasm]. D-glucuronat transport via diffusion (extracellular to periplasm), encoded by CEFGEMMK_00263 or CEFGEMMK_01047 or CEFGEMMK_01960 or CEFGEMMK_02991.
- L-glutamine [extracellular space] <=> L-glutamine [periplasm]. L-glutamine transport via diffusion (extracellular to periplasm), encoded by CEFGEMMK_01047 or CEFGEMMK_01960 or CEFGEMMK_02991 or CEFGEMMK_00263.
- dioxygen [extracellular space] <=> dioxygen [periplasm]. oxygen transport via diffusion (extracellular to periplasm), encoded by CEFGEMMK_00263 or CEFGEMMK_01047 or CEFGEMMK_01960 or CEFGEMMK_02991.
- octanoate [extracellular space] <=> octanoate [periplasm]. Octanoate transport via diffusion (extracellular to periplasm), encoded by CEFGEMMK_00263 or CEFGEMMK_01047 or CEFGEMMK_01960 or CEFGEMMK_02991.
- (R)-lactate [extracellular space] <=> (R)-lactate [periplasm]. D-lactate transport via diffusion (extracellular to periplasm), encoded by CEFGEMMK_00263 or CEFGEMMK_01047 or CEFGEMMK_01960 or CEFGEMMK_02991.
- L-ornithinium(1+) [extracellular space] <=> L-ornithinium(1+) [periplasm]. ornithine transport via diffusion (extracellular to periplasm), encoded by CEFGEMMK_00263 or CEFGEMMK_01047 or CEFGEMMK_01960 or CEFGEMMK_02991.
- fructosyllysine(1+) [extracellular space] <=> fructosyllysine(1+) [periplasm]. fructoselysine transporter via diffusion (extracellular), encoded by CEFGEMMK_00263 or CEFGEMMK_01047 or CEFGEMMK_01960 or CEFGEMMK_02991.
- D-glucopyranose [extracellular space] => D-glucopyranose [periplasm]. glucose transport via diffusion (extracellular to periplasm), encoded by CEFGEMMK_04958.
- L-aspartate(1-) [extracellular space] <=> L-aspartate(1-) [periplasm]. L-aspartate transport via diffusion (extracellular to periplasm), encoded by CEFGEMMK_00263 or CEFGEMMK_01047 or CEFGEMMK_01960 or CEFGEMMK_02991.
- L-phenylalanine zwitterion [extracellular space] <=> L-phenylalanine zwitterion [periplasm]. L-phenylalanine transport via diffusion (extracellular to periplasm), encoded by CEFGEMMK_00263 or CEFGEMMK_01047 or CEFGEMMK_01960 or CEFGEMMK_02991.
- phosphate [extracellular space] <=> phosphate [periplasm]. phosphate transport via diffusion (extracellular to periplasm), encoded by CEFGEMMK_00263 or CEFGEMMK_01047 or CEFGEMMK_01960 or CEFGEMMK_02991.
- L-rhamnopyranose [extracellular space] <=> L-rhamnopyranose [periplasm]. L-rhamnose transport via diffusion (extracellular to periplasm), encoded by CEFGEMMK_00263 or CEFGEMMK_02991 or CEFGEMMK_01047 or CEFGEMMK_01960.
- lactose [extracellular space] <=> lactose [periplasm]. Lactose transport via diffusion (extracellular to periplasm), encoded by CEFGEMMK_00263 or CEFGEMMK_01047 or CEFGEMMK_01960 or CEFGEMMK_02991.
- L-leucine zwitterion [extracellular space] <=> L-leucine zwitterion [periplasm]. L-leucine transport via diffusion (extracellular to periplasm), encoded by CEFGEMMK_00263 or CEFGEMMK_01047 or CEFGEMMK_01960 or CEFGEMMK_02991.
- L-lysinium(1+) [extracellular space] <=> L-lysinium(1+) [periplasm]. L-lysine transport via diffusion (extracellular to periplasm), encoded by CEFGEMMK_00263 or CEFGEMMK_01047 or CEFGEMMK_01960 or CEFGEMMK_02991.
- L-lyxopyranose [extracellular space] <=> L-lyxopyranose [periplasm]. L-Lyxose transport via diffusion (extracellular to periplasm), encoded by CEFGEMMK_00263 or CEFGEMMK_01047 or CEFGEMMK_01960 or CEFGEMMK_02991.
- D-mannopyranose [extracellular space] <=> D-mannopyranose [periplasm]. D-mannose transport via diffusion (extracellular to periplasm), encoded by CEFGEMMK_00263 or CEFGEMMK_01047 or CEFGEMMK_01960 or CEFGEMMK_02991.
- alpha-D-mannose 6-phosphate(2-) [extracellular space] <=> alpha-D-mannose 6-phosphate(2-) [periplasm]. Mannose 6-phosphate transport via diffusion (extracellular to periplasm), encoded by CEFGEMMK_02991 or CEFGEMMK_00263 or CEFGEMMK_01047 or CEFGEMMK_01960.
- melibiose [extracellular space] <=> melibiose [periplasm]. melibiose transport via diffusion (extracellular to periplasm), encoded by CEFGEMMK_00263 or CEFGEMMK_01047 or CEFGEMMK_01960 or CEFGEMMK_02991.
- dimethyl sulfoxide [extracellular space] <=> dimethyl sulfoxide [periplasm]. Dimethyl sulfoxide transport via diffusion (extracellular to periplasm), encoded by CEFGEMMK_00263 or CEFGEMMK_01047 or CEFGEMMK_01960 or CEFGEMMK_02991.
- beta-D-fructofuranose [extracellular space] <=> beta-D-fructofuranose [periplasm]. D-fructose transport via diffusion (extracellular to periplasm), encoded by CEFGEMMK_00263 or CEFGEMMK_01047 or CEFGEMMK_01960 or CEFGEMMK_02991.
- alpha-L-fucose [extracellular space] <=> alpha-L-fucose [periplasm]. L-fucose transport via diffusion (extracellular to periplasm), encoded by CEFGEMMK_00263 or CEFGEMMK_01047 or CEFGEMMK_01960 or CEFGEMMK_02991.
- fumarate(2-) [extracellular space] <=> fumarate(2-) [periplasm]. Fumarate transport via diffusion (extracellular to periplasm), encoded by CEFGEMMK_00263 or CEFGEMMK_01047 or CEFGEMMK_01960 or CEFGEMMK_02991.
- iron(2+) [extracellular space] <=> iron(2+) [periplasm]. iron (II) transport via diffusion (extracellular to periplasm), encoded by CEFGEMMK_01960 or CEFGEMMK_02991 or CEFGEMMK_00263 or CEFGEMMK_01047.
- NMN(-) [extracellular space] <=> NMN(-) [periplasm]. NMN transport via diffusion (extracellular to periplasm), encoded by CEFGEMMK_00263 or CEFGEMMK_01047 or CEFGEMMK_01960 or CEFGEMMK_02991.
- nitrite [extracellular space] <=> nitrite [periplasm]. nitrite transport via diffusion (extracellular to periplasm), encoded by CEFGEMMK_00263 or CEFGEMMK_01047 or CEFGEMMK_01960 or CEFGEMMK_02991.
- 2',3'-cyclic AMP(1-) [extracellular space] <=> 2',3'-cyclic AMP(1-) [periplasm]. 23cAMP transport via diffusion (extracellular to periplasm), encoded by CEFGEMMK_00263 or CEFGEMMK_01047 or CEFGEMMK_01960 or CEFGEMMK_02991.
- 2',3'-cyclic CMP(1-) [extracellular space] <=> 2',3'-cyclic CMP(1-) [periplasm]. 23cCMP transport via diffusion (extracellular to periplasm), encoded by CEFGEMMK_00263 or CEFGEMMK_01047 or CEFGEMMK_01960 or CEFGEMMK_02991.
- 2',3'-cyclic UMP(1-) [extracellular space] <=> 2',3'-cyclic UMP(1-) [periplasm]. 23cUMP transport via diffusion (extracellular to periplasm), encoded by CEFGEMMK_00263 or CEFGEMMK_01047 or CEFGEMMK_01960 or CEFGEMMK_02991.
- 2',3'-cyclic GMP(1-) [extracellular space] <=> 2',3'-cyclic GMP(1-) [periplasm]. 23cGMP transport via diffusion (extracellular to periplasm), encoded by CEFGEMMK_00263 or CEFGEMMK_01047 or CEFGEMMK_01960 or CEFGEMMK_02991.
- 3'-AMP(2-) [extracellular space] <=> 3'-AMP(2-) [periplasm]. 3AMP transport via diffusion (extracellular to periplasm), encoded by CEFGEMMK_00263 or CEFGEMMK_01047 or CEFGEMMK_01960 or CEFGEMMK_02991.
- 3'-CMP(2-) [extracellular space] <=> 3'-CMP(2-) [periplasm]. 3CMP transport via diffusion (extracellular to periplasm), encoded by CEFGEMMK_00263 or CEFGEMMK_01047 or CEFGEMMK_01960 or CEFGEMMK_02991.
- GDP(3-) [extracellular space] <=> GDP(3-) [periplasm]. GDP transport via diffusion (extracellular to periplasm), encoded by CEFGEMMK_01047 or CEFGEMMK_01960 or CEFGEMMK_02991 or CEFGEMMK_00263.
- trimethylammonium [extracellular space] <=> trimethylammonium [periplasm]. Trimethylamine transport via diffusion (extracellular to periplasm), encoded by CEFGEMMK_00263 or CEFGEMMK_01047 or CEFGEMMK_01960 or CEFGEMMK_02991.
- trimethylamine N-oxide [extracellular space] <=> trimethylamine N-oxide [periplasm]. Trimethylamine N-oxide transport via diffusion (extracellular to periplasm), encoded by CEFGEMMK_00263 or CEFGEMMK_01047 or CEFGEMMK_01960 or CEFGEMMK_02991.
- alpha,alpha-trehalose [extracellular space] <=> alpha,alpha-trehalose [periplasm]. trehalose transport via diffusion (extracellular to periplasm), encoded by CEFGEMMK_00263 or CEFGEMMK_01047 or CEFGEMMK_01960 or CEFGEMMK_02991.
- L-tryptophan zwitterion [extracellular space] <=> L-tryptophan zwitterion [periplasm]. L-tryptophan transport via diffusion (extracellular to periplasm), encoded by CEFGEMMK_00263 or CEFGEMMK_01047 or CEFGEMMK_01960 or CEFGEMMK_02991.
- (R)-pantothenate [extracellular space] <=> (R)-pantothenate [periplasm]. Pantothenate transport via diffusion (extracellular to periplasm), encoded by CEFGEMMK_00263 or CEFGEMMK_01047 or CEFGEMMK_01960 or CEFGEMMK_02991.
- L-tyrosine [extracellular space] <=> L-tyrosine [periplasm]. L-tyrosine transport via diffusion (extracellular to periplasm), encoded by CEFGEMMK_00263 or CEFGEMMK_01047 or CEFGEMMK_01960 or CEFGEMMK_02991.
- uracil [extracellular space] <=> uracil [periplasm]. uracil transport via diffusion (extracellular to periplasm), encoded by CEFGEMMK_00263 or CEFGEMMK_01047 or CEFGEMMK_01960 or CEFGEMMK_02991.
- carbamimidic acid [extracellular space] <=> carbamimidic acid [periplasm]. Urea transport via diffusion (extracellular to periplasm), encoded by CEFGEMMK_00263 or CEFGEMMK_01047 or CEFGEMMK_01960 or CEFGEMMK_02991.
- ethanesulfonate [extracellular space] <=> ethanesulfonate [periplasm]. ethanesulfonate transport via diffusion (extracellular to periplasm), encoded by CEFGEMMK_00263 or CEFGEMMK_01047 or CEFGEMMK_01960 or CEFGEMMK_02991.
- butane-1-sulfonate [extracellular space] <=> butane-1-sulfonate [periplasm]. butanesulfonate transport via diffusion (extracellular to periplasm), encoded by CEFGEMMK_00263 or CEFGEMMK_01047 or CEFGEMMK_01960 or CEFGEMMK_02991.
- (R)-lipoic acid [extracellular space] <=> (R)-lipoic acid [periplasm]. lipoate transport via diffusion (extracellular to periplasm), encoded by CEFGEMMK_01960 or CEFGEMMK_02991 or CEFGEMMK_01047 or CEFGEMMK_00263.
- L-valine zwitterion [extracellular space] <=> L-valine zwitterion [periplasm]. L-valine transport via diffusion (extracellular to periplasm), encoded by CEFGEMMK_00263 or CEFGEMMK_01047 or CEFGEMMK_01960 or CEFGEMMK_02991.
- 7H-xanthine [extracellular space] <=> 7H-xanthine [periplasm]. xanthine transport via diffusion (extracellular to periplasm), encoded by CEFGEMMK_00263 or CEFGEMMK_01047 or CEFGEMMK_01960 or CEFGEMMK_02991.
- D-xylopyranose [extracellular space] <=> D-xylopyranose [periplasm]. D-xylose transport via diffusion (extracellular to periplasm), encoded by CEFGEMMK_00263 or CEFGEMMK_01047 or CEFGEMMK_01960 or CEFGEMMK_02991.
- 3-phenylpropionate [extracellular space] <=> 3-phenylpropionate [periplasm]. 3-phenylpropionate transport via diffusion (extracellular to periplasm), encoded by CEFGEMMK_00263 or CEFGEMMK_01047 or CEFGEMMK_01960 or CEFGEMMK_02991.
- gamma-aminobutyric acid [extracellular space] <=> gamma-aminobutyric acid [periplasm]. 4-aminobutyrate transport via diffusion (extracellular to periplasm), encoded by CEFGEMMK_00263 or CEFGEMMK_01047 or CEFGEMMK_01960 or CEFGEMMK_02991.
- hydrogenphosphite [extracellular space] <=> hydrogenphosphite [periplasm]. Phosphonate transport via diffusion (extracellular to periplasm), encoded by CEFGEMMK_00263 or CEFGEMMK_01047 or CEFGEMMK_01960 or CEFGEMMK_02991.
- beta-D-galactose [extracellular space] <=> beta-D-galactose [periplasm]. beta D-galactose transport via diffusion (extracellular to periplasm), encoded by CEFGEMMK_02991 or CEFGEMMK_00263 or CEFGEMMK_01047 or CEFGEMMK_01960.
- 1,4-butanediammonium [extracellular space] <=> 1,4-butanediammonium [periplasm]. putrescine transport via diffusion (extracellular to periplasm), encoded by CEFGEMMK_00263 or CEFGEMMK_01047 or CEFGEMMK_01960 or CEFGEMMK_02991.
- pyruvate [extracellular space] <=> pyruvate [periplasm]. pyruvate transport via diffusion (extracellular to periplasm), encoded by CEFGEMMK_00263 or CEFGEMMK_01047 or CEFGEMMK_01960 or CEFGEMMK_02991.
- sulfonatoacetate [extracellular space] <=> sulfonatoacetate [periplasm]. sulfoaceate transport via diffusion (extracellular to periplasm), encoded by CEFGEMMK_01960 or CEFGEMMK_02991 or CEFGEMMK_00263 or CEFGEMMK_01047.
- D-serine [extracellular space] <=> D-serine [periplasm]. D-serine transport via diffusion (extracellular to periplasm), encoded by CEFGEMMK_00263 or CEFGEMMK_01047 or CEFGEMMK_01960 or CEFGEMMK_02991.
- L-serine [extracellular space] <=> L-serine [periplasm]. L-serine transport via diffusion (extracellular to periplasm), encoded by CEFGEMMK_00263 or CEFGEMMK_01047 or CEFGEMMK_01960 or CEFGEMMK_02991.
- nitric oxide [extracellular space] <=> nitric oxide [periplasm]. nitric oxide transport via diffusion (extracellular to periplasm), encoded by CEFGEMMK_00263 or CEFGEMMK_01047 or CEFGEMMK_01960 or CEFGEMMK_02991.
- dinitrogen oxide [extracellular space] <=> dinitrogen oxide [periplasm]. nitrious oxide transport via diffusion (extracellular to periplasm), encoded by CEFGEMMK_00263 or CEFGEMMK_01047 or CEFGEMMK_01960 or CEFGEMMK_02991.
- 2-phenylethanaminium [extracellular space] <=> 2-phenylethanaminium [periplasm]. phenethylamine transport via diffusion (extracellular to periplasm), encoded by CEFGEMMK_00263 or CEFGEMMK_01047 or CEFGEMMK_01960 or CEFGEMMK_02991.
- phenylacetaldehyde [extracellular space] <=> phenylacetaldehyde [periplasm]. phenethylacetaldehyde transport via diffusion (extracellular to periplasm), encoded by CEFGEMMK_00263 or CEFGEMMK_01047 or CEFGEMMK_01960 or CEFGEMMK_02991.
- N-acetyl-alpha-D-galactosamine 1-phosphate(2-) [extracellular space] <=> N-acetyl-alpha-D-galactosamine 1-phosphate(2-) [periplasm]. N-acetyl-D-galactosamine 1-phosphate transport via diffusion (extracellular to periplasm), encoded by CEFGEMMK_00263 or CEFGEMMK_01047 or CEFGEMMK_01960 or CEFGEMMK_02991.
- N-acetyl-alpha-D-galactosamine [extracellular space] <=> N-acetyl-alpha-D-galactosamine [periplasm]. N-acetyl-D-galactosamine transport via diffusion (extracellular to periplasm), encoded by CEFGEMMK_00263 or CEFGEMMK_01047 or CEFGEMMK_01960 or CEFGEMMK_02991.
- 1-phosphonato-alpha-D-glucuronate(3-) [extracellular space] <=> 1-phosphonato-alpha-D-glucuronate(3-) [periplasm]. D-glucuronate 1-phosphate transport via diffusion (extracellular to periplasm), encoded by CEFGEMMK_00263 or CEFGEMMK_01047 or CEFGEMMK_01960 or CEFGEMMK_02991.
- UDP-alpha-D-glucuronate(3-) [extracellular space] <=> UDP-alpha-D-glucuronate(3-) [periplasm]. UDP-D-glucuronate transport via diffusion (extracellular to periplasm), encoded by CEFGEMMK_00263 or CEFGEMMK_01047 or CEFGEMMK_01960 or CEFGEMMK_02991.
- isethionate [extracellular space] <=> isethionate [periplasm]. isethionate transport via diffusion (extracellular to periplasm), encoded by CEFGEMMK_00263 or CEFGEMMK_01047 or CEFGEMMK_01960 or CEFGEMMK_02991.
- UDP-alpha-D-glucose(2-) [extracellular space] <=> UDP-alpha-D-glucose(2-) [periplasm]. UDPglucose transport via diffusion (extracellular to periplasm), encoded by CEFGEMMK_00263 or CEFGEMMK_01047 or CEFGEMMK_01960 or CEFGEMMK_02991.
- UDP-alpha-D-galactose(2-) [extracellular space] <=> UDP-alpha-D-galactose(2-) [periplasm]. UDPgalactose transport via diffusion (extracellular to periplasm), encoded by CEFGEMMK_01047 or CEFGEMMK_01960 or CEFGEMMK_02991 or CEFGEMMK_00263.
- N-acetyl-alpha-D-glucosamine 1-phosphate(2-) [extracellular space] <=> N-acetyl-alpha-D-glucosamine 1-phosphate(2-) [periplasm]. N-acetyl-D-glucosamine 1-phosphate transport via diffusion (extracellular to periplasm), encoded by CEFGEMMK_00263 or CEFGEMMK_01047 or CEFGEMMK_01960 or CEFGEMMK_02991.
- UDP-N-acetyl-alpha-D-glucosamine(2-) [extracellular space] <=> UDP-N-acetyl-alpha-D-glucosamine(2-) [periplasm]. UDP-N-acetyl-D-glucosamine transport via diffusion (extracellular to periplasm), encoded by CEFGEMMK_00263 or CEFGEMMK_01047 or CEFGEMMK_01960 or CEFGEMMK_02991.
- UDP-N-acetyl-alpha-D-galactosamine(2-) [extracellular space] <=> UDP-N-acetyl-alpha-D-galactosamine(2-) [periplasm]. UDP-N-acetyl-D-galactosamine transport via diffusion (extracellular to periplasm), encoded by CEFGEMMK_00263 or CEFGEMMK_01047 or CEFGEMMK_01960 or CEFGEMMK_02991.
- hydrogen cyanide [extracellular space] <=> hydrogen cyanide [periplasm]. Cyanide transport via diffusion (extracellular to periplasm), encoded by CEFGEMMK_00263 or CEFGEMMK_01047 or CEFGEMMK_01960 or CEFGEMMK_02991.
- sulfite [extracellular space] <=> sulfite [periplasm]. sulfite transport via diffusion (extracellular to periplasm), encoded by CEFGEMMK_00263 or CEFGEMMK_01047 or CEFGEMMK_01960 or CEFGEMMK_02991.
- thiocyanate [extracellular space] <=> thiocyanate [periplasm]. Thiocyanate transport via diffusion (extracellular to periplasm), encoded by CEFGEMMK_00263 or CEFGEMMK_01047 or CEFGEMMK_01960 or CEFGEMMK_02991.
- L-methionine (S)-S-oxide [extracellular space] <=> L-methionine (S)-S-oxide [periplasm]. L-methionine S-oxide diffusion (extracellular), encoded by CEFGEMMK_00263 or CEFGEMMK_01047 or CEFGEMMK_01960 or CEFGEMMK_02991.
- L-methionine (R)-S-oxide [extracellular space] <=> L-methionine (R)-S-oxide [periplasm]. L-methionine R-oxide diffusion (extracellular), encoded by CEFGEMMK_00263 or CEFGEMMK_01047 or CEFGEMMK_01960 or CEFGEMMK_02991.
- 3'-UMP(2-) [extracellular space] <=> 3'-UMP(2-) [periplasm]. 3UMP transport via diffusion (extracellular to periplasm), encoded by CEFGEMMK_00263 or CEFGEMMK_01047 or CEFGEMMK_01960 or CEFGEMMK_02991.
- methanesulfonate [extracellular space] <=> methanesulfonate [periplasm]. methanesulfonate transport via diffusion (extracellular to periplasm), encoded by CEFGEMMK_00263 or CEFGEMMK_01047 or CEFGEMMK_01960 or CEFGEMMK_02991.
- guanosine 3'-monophosphate(2-) [extracellular space] <=> guanosine 3'-monophosphate(2-) [periplasm]. 3GMP transport via diffusion (extracellular to periplasm), encoded by CEFGEMMK_00263 or CEFGEMMK_01047 or CEFGEMMK_01960 or CEFGEMMK_02991.
- sulfate [extracellular space] <=> sulfate [periplasm]. sulfate transport via diffusion (extracellular to periplasm), encoded by CEFGEMMK_00263 or CEFGEMMK_01047 or CEFGEMMK_01960 or CEFGEMMK_02991.
- dopaminium(1+) [extracellular space] <=> dopaminium(1+) [periplasm]. dopamine transport via diffusion (extracellular to periplasm), encoded by CEFGEMMK_00263 or CEFGEMMK_01047 or CEFGEMMK_01960 or CEFGEMMK_02991.
- (4-hydroxyphenyl)acetaldehyde [extracellular space] <=> (4-hydroxyphenyl)acetaldehyde [periplasm]. 4-hydroxyphenylacetaldehyde transport via diffusion (extracellular to periplasm), encoded by CEFGEMMK_00263 or CEFGEMMK_01047 or CEFGEMMK_01960 or CEFGEMMK_02991.
- spermidine(3+) [extracellular space] <=> spermidine(3+) [periplasm]. spermidine transport via diffusion (extracellular to periplasm), encoded by CEFGEMMK_02991 or CEFGEMMK_00263 or CEFGEMMK_01047 or CEFGEMMK_01960.
- ethanolaminium(1+) [extracellular space] <=> ethanolaminium(1+) [periplasm]. ethanolamine transport via diffusion (extracellular), encoded by CEFGEMMK_00263 or CEFGEMMK_01047 or CEFGEMMK_01960 or CEFGEMMK_02991.
- sn-glycero-3-phosphoserine(1-) [extracellular space] <=> sn-glycero-3-phosphoserine(1-) [periplasm]. glycerophosphserine transport via diffusion (extracellular to periplasm), encoded by CEFGEMMK_00263 or CEFGEMMK_01047 or CEFGEMMK_01960 or CEFGEMMK_02991.
- succinate(2-) [extracellular space] <=> succinate(2-) [periplasm]. succinate transport via diffusion (extracellular to periplasm), encoded by CEFGEMMK_00263 or CEFGEMMK_01047 or CEFGEMMK_01960 or CEFGEMMK_02991.
- sucrose [extracellular space] <=> sucrose [periplasm]. sucrose transport transport via diffusion (extracellular to periplasm), encoded by CEFGEMMK_00263 or CEFGEMMK_01047 or CEFGEMMK_01960 or CEFGEMMK_02991.
- glycerol 2-phosphate(2-) [extracellular space] <=> glycerol 2-phosphate(2-) [periplasm]. Glycerol-2-phosphate transport via diffusion (extracellular to periplasm), encoded by CEFGEMMK_00263 or CEFGEMMK_01047 or CEFGEMMK_01960 or CEFGEMMK_02991.
- O-phosphonato-L-serine(2-) [extracellular space] <=> O-phosphonato-L-serine(2-) [periplasm]. phospho-L-serine transport via diffusion (extracellular to periplasm), encoded by CEFGEMMK_00263 or CEFGEMMK_01047 or CEFGEMMK_01960 or CEFGEMMK_02991.
- L-tartrate(2-) [extracellular space] <=> L-tartrate(2-) [periplasm]. Tartrate transport via diffusion (extracellular to periplasm), encoded by CEFGEMMK_00263 or CEFGEMMK_01047 or CEFGEMMK_01960 or CEFGEMMK_02991.
- D-ribofuranose 5-phosphate(2-) [extracellular space] <=> D-ribofuranose 5-phosphate(2-) [periplasm]. Ribose 5-phosphate transport via diffusion (extracellular to periplasm), encoded by CEFGEMMK_00263 or CEFGEMMK_01047 or CEFGEMMK_01960 or CEFGEMMK_02991.
- O-phosphonato-L-threonine(2-) [extracellular space] <=> O-phosphonato-L-threonine(2-) [periplasm]. phospho-L-threonine transport via diffusion (extracellular to periplasm), encoded by CEFGEMMK_00263 or CEFGEMMK_01047 or CEFGEMMK_01960 or CEFGEMMK_02991.
- O(4)-phosphonatotyrosine(2-) [extracellular space] <=> O(4)-phosphonatotyrosine(2-) [periplasm]. phopho-L-tyrosine transport via diffusion (extracellular to periplasm), encoded by CEFGEMMK_00263 or CEFGEMMK_01047 or CEFGEMMK_01960 or CEFGEMMK_02991.
- taurine [extracellular space] <=> taurine [periplasm]. taurine transport via diffusion (extracellular to periplasm), encoded by CEFGEMMK_00263 or CEFGEMMK_01047 or CEFGEMMK_01960 or CEFGEMMK_02991.
- L-threonine zwitterion [extracellular space] <=> L-threonine zwitterion [periplasm]. L-threonine transport via diffusion (extracellular to periplasm), encoded by CEFGEMMK_00263 or CEFGEMMK_01047 or CEFGEMMK_01960 or CEFGEMMK_02991.
- thymidine [extracellular space] <=> thymidine [periplasm]. thymidine transport via diffusion (extracellular to periplasm), encoded by CEFGEMMK_00263 or CEFGEMMK_01047 or CEFGEMMK_01960 or CEFGEMMK_02991.
- citrate(3-) [extracellular space] <=> citrate(3-) [periplasm]. citrate transport via diffusion (extracellular to periplasm), encoded by CEFGEMMK_00263 or CEFGEMMK_01047 or CEFGEMMK_01960 or CEFGEMMK_02991.

Subsystem: Transport, Outer Membrane Porin